Path2Models BMID000000142095: Valine, leucine and isoleucine biosynthesis
Organism: Lactobacillus helveticus R0052
7 reactions and 1 gene.
The model assigns no subsystems; reactions are grouped by the KEGG pathway of their KEGG reaction, so a group may be only a fragment of its pathway. Arrows are two-way because the pipeline did not curate directions.

- 3-methyl-2-oxobutanoate + L-alanine zwitterion <-> L-valine zwitterion + pyruvate in the intracellular. L-Valine:pyruvate aminotransferase (EC 2.6.1.66), encoded by R0052_04375.
- 3-methyl-2-oxobutanoate + L-glutamate <-> L-valine zwitterion + 2-oxoglutarate in the intracellular. L-Valine:2-oxoglutarate aminotransferase (EC 2.6.1.42, 2.6.1.6), encoded by R0052_04375.
- 2-oxoglutarate + L-isoleucine zwitterion <-> (S)-3-methyl-2-oxovalerate + L-glutamate in the intracellular. L-Isoleucine:2-oxoglutarate aminotransferase (EC 2.6.1.42, 2.6.1.67), encoded by R0052_04375.
- H2O + L-isoleucine zwitterion + NAD(+) <-> H(+) + NADH(2-) + NH4(+) + (S)-3-methyl-2-oxovalerate in the intracellular. L-Isoleucine:NAD+ oxidoreductase(deaminating) (EC 1.4.1.9), encoded by R0052_04375.
- H(+) + NADH(2-) + NH4(+) + 4-methyl-2-oxopentanoate <-> L-leucine zwitterion + H2O + NAD(+) in the intracellular. L-leucine:NAD+ oxidoreductase (deaminating) (EC 1.4.1.9), encoded by R0052_04375.
- 4-methyl-2-oxopentanoate + L-glutamate <-> L-leucine zwitterion + 2-oxoglutarate in the intracellular. L-Leucine:2-oxoglutarate aminotransferase (EC 2.6.1.42, 2.6.1.6, 2.6.1.67), encoded by R0052_04375.
- H(+) + NADH(2-) + NH4(+) + 3-methyl-2-oxobutanoate <-> L-valine zwitterion + H2O + NAD(+) in the intracellular. L-Valine:NAD+ oxidoreductase(deaminating) (EC 1.4.1.23, 1.4.1.9), encoded by R0052_04375.